# Cardiolipin Biosynthesis CL(16:0/20:2(11Z,14Z)/14:0/14:0) (SMP0206990)

Organism: Homo sapiens
Category: Metabolic

## Summary
Cardiolipin (CL) is an important component of the inner mitochondrial membrane where it constitutes about 20% of the total lipid composition. It is essential for the optimal function of numerous enzymes that are involved in mitochondrial energy metabolism (Wikipedia). Cardiolipin biosynthesis occurs mainly in the mitochondria, but there also exists an alternative synthesis route for CDP-diacylglycerol that takes place in the endoplasmic reticulum. This second route may supplement this pathway. All membrane-localized enzymes are coloured dark green in the image. First, dihydroxyacetone phosphate (or glycerone phosphate) from glycolysis is used by the cytosolic enzyme glycerol-3-phosphate dehydrogenase [NAD(+)] to synthesize sn-glycerol 3-phosphate. Second, the mitochondrial outer membrane enzyme glycerol-3-phosphate acyltransferase esterifies an acyl-group to the sn-1 position of sn-glycerol 3-phosphate to form 1-acyl-sn-glycerol 3-phosphate (lysophosphatidic acid or LPA). Third, the enzyme 1-acyl-sn-glycerol-3-phosphate acyltransferase converts LPA into phosphatidic acid (PA or 1,2-diacyl-sn-glycerol 3-phosphate) by esterifying an acyl-group to the sn-2 position of the glycerol backbone. PA is then transferred to the inner mitochondrial membrane to continue cardiolipin synthesis. Fourth, magnesium-dependent phosphatidate cytidylyltransferase catalyzes the conversion of PA into CDP-diacylglycerol. Fifth, CDP-diacylglycerol--glycerol-3-phosphate 3-phosphatidyltransferase synthesizes phosphatidylglycerophosphate (PGP). Sixth, phosphatidylglycerophosphatase and protein-tyrosine phosphatase dephosphorylates PGP to form phosphatidylglycerol (PG). Last, cardiolipin synthase catalyzes the synthesis of cardiolipin by transferring a phosphatidyl group from a second CDP-diacylglycerol to PG. It requires a divalent metal cation cofactor.

## Reactions among these elements
1. Dihydroxyacetone phosphate + NADH => Glycerol 3-phosphate + NAD; enzyme: Glycerol-3-phosphate dehydrogenase [NAD(+)], cytoplasmic (GPD1)
2. LysoPA(16:0/0:0) + Eicosadienoyl-CoA => Coenzyme A + PA(16:0/20:2(11Z,14Z)); enzyme: 1-Acyl-sn-glycerol-3-phosphate acyltransferase epsilon

## Proteins
Glycerol-3-phosphate dehydrogenase [NAD(+)], cytoplasmic (GPD1, P21695); 1-Acyl-sn-glycerol-3-phosphate acyltransferase epsilon (AGPAT5, Q9NUQ2); Phosphatidate cytidylyltransferase 2 (CDS2, O95674); CDP-diacylglycerol--glycerol-3-phosphate 3-phosphatidyltransferase, mitochondrial (PGS1, Q32NB8); Phosphatidylglycerophosphatase and protein-tyrosine phosphatase 1 (PTPMT1, Q8WUK0); Cardiolipin synthase (CRLS1, Q9UJA2); Glycerol-3-phosphate acyltransferase

## Genes in the diagram
GPAM

## Metabolites
CDP-DG(14:0/14:0); Coenzyme A; Cytidine monophosphate; Cytidine triphosphate; Dihydroxyacetone phosphate; Eicosadienoyl-CoA; Glycerol 3-phosphate; Hydrogen Ion; LysoPA(16:0/0:0); NAD; NADH; PA(16:0/20:2(11Z,14Z)); PG(16:0/16:0); Phosphate; Pyrophosphate; Water

## References
PMID 16678169, PMID 21173190, PMID 22409430, PMID 16460752, PMID 24549054, PMID 7772607, PMID 14702039, PMID 17974005